One subsystem of Rhodobacter_sphaeroides_metabolic_model_iRsp1095 (DanniD3/REI601M_lokaverkefni), a genome-scale metabolic model of Cereibacter sphaeroides: 22 reactions and 14 genes.

- (S)-3-Hydroxy-3-methylglutaryl-CoA ⇌ Acetyl-CoA + Acetoacetate + H in the cytosol. hydroxymethylglutaryl-CoA lyase, encoded by RSP_2510.
- (2S)-2-Isopropylmalate ⇌ 2-Isopropylmaleate + H2O in the cytosol. isopropylmalate isomerase, encoded by RSP_0863 and RSP_0862.
- (2R,3S)-3-Isopropylmalate ⇌ 2-Isopropylmaleate + H2O in the cytosol. isopropylmalate isomerase, encoded by RSP_0863 and RSP_0862.
- (R)-2-Methylmalate ⇌ 2-Methylmaleate + H2O in the cytosol. isopropylmalate isomerase, encoded by RSP_0863 and RSP_0862.
- D-erythro-3-Methylmalate ⇌ 2-Methylmaleate + H2O in the cytosol. isopropylmalate isomerase, encoded by RSP_0863 and RSP_0862.
- 2-Acetolactate + CO2 ⇌ 2 Pyruvate + H in the cytosol. acetolactate synthase, encoded by RSP_2637 or RSP_3284 or RSP_3155.
- (S)-2-Acetolactate + CO2 ⇌ 2 Pyruvate + H in the cytosol. acetolactate synthase, encoded by RSP_2637 or RSP_3284 or RSP_3155.
- Pyruvate + 2-Oxobutanoate + H → (S)-2-Aceto-2-hydroxybutanoate + CO2 in the cytosol. acetolactate synthase, encoded by RSP_2637 or RSP_3284 or RSP_3155.
- (S)-2-Aceto-2-hydroxybutanoate ⇌ (R)-3-Hydroxy-3-methyl-2-oxopentanoate in the cytosol. ketol-acid reductoisomerase, encoded by RSP_1865.
- (R)-2,3-Dihydroxy-3-methylpentanoate + NADP ⇌ (R)-3-Hydroxy-3-methyl-2-oxopentanoate + NADPH + H in the cytosol. ketol-acid reductoisomerase, encoded by RSP_1865.
- 2-Acetolactate + NADPH + H ⇌ 2,3-Dihydroxy-3-methylbutanoate + NADP in the cytosol. ketol-acid reductoisomerase, encoded by RSP_1865.
- 2,3-Dihydroxy-3-methylbutanoate → 3-Methyl-2-oxobutanoicacid + H2O in the cytosol. dihydroxy-acid dehydratase, encoded by RSP_3074 or RSP_0176.
- L-Valine + 2-Oxoglutarate ⇌ 3-Methyl-2-oxobutanoicacid + L-Glutamate in the cytosol. branched-chain amino acid aminotransferase, encoded by RSP_1140 or RSP_2216 or RSP_1215.
- L-Isoleucine + 2-Oxoglutarate ⇌ (S)-3-Methyl-2-oxopentanoicacid + L-Glutamate in the cytosol. branched-chain amino acid aminotransferase, encoded by RSP_1140 or RSP_2216 or RSP_1215.
- L-Leucine + 2-Oxoglutarate ⇌ 4-Methyl-2-oxopentanoate + L-Glutamate in the cytosol. branched-chain amino acid aminotransferase, encoded by RSP_1140 or RSP_2216 or RSP_1215.
- (R)-2,3-Dihydroxy-3-methylpentanoate ⇌ (S)-3-Methyl-2-oxopentanoicacid + H2O in the cytosol. dihydroxy-acid dehydratase, encoded by RSP_3074 or RSP_0176.
- (R)-2,3-Dihydroxy-3-methylbutanoate ⇌ 3-Methyl-2-oxobutanoicacid + H2O in the cytosol. dihydroxy-acid dehydratase, encoded by RSP_3074 or RSP_0176.
- (R)-2,3-Dihydroxy-3-methylbutanoate + NADP ⇌ (S)-2-Acetolactate + NADPH + H in the cytosol. ketol-acid reductoisomerase, encoded by RSP_1865.
- 2-Oxobutanoate + CO2 + NADH ⇌ D-erythro-3-Methylmalate + NAD in the cytosol. 3-isopropylmalate dehydrogenase, encoded by RSP_0859.
- (2S)-2-Isopropyl-3-oxosuccinate + NADH + H ⇌ (2R,3S)-3-Isopropylmalate + NAD in the cytosol. 3-isopropylmalate dehydrogenase, encoded by RSP_0859.
- 6-Phospho-D-gluconate → 2-Dehydro-3-deoxy-6-phospho-D-gluconate + H2O in the cytosol. dihydroxy-acid dehydratase, encoded by RSP_3074.
- (S)-3-Hydroxyisobutyryl-CoA + H2O → CoA + (S)-3-Hydroxyisobutyrate + 2 H in the cytosol. RXN1404, encoded by RSP_0155.

Genes: RSP_2510, RSP_0863, RSP_0862, RSP_2637, RSP_3284, RSP_3155, RSP_1865, RSP_3074, RSP_0176, RSP_1140, RSP_2216, RSP_1215, RSP_0859, RSP_0155

Subsystem: Valine, leucine and isoleucine biosynthesis